Protein export - Listeria monocytogenes HCC23 (serotype 4a)
KEGG pathway lmh03060
Organism: Listeria monocytogenes HCC23 (serotype 4a) (Prokaryotes > Bacteria > Bacilli > Listeria)
Projected from a reference pathway through KEGG orthologs, so not all of it need apply to this organism.
Class: Genetic Information Processing > Folding, sorting and degradation

## Genes
LMHCC_2922: preprotein translocase, SecY subunit [K03076]
secE (LMHCC_2395): preprotein translocase, SecE subunit [K03073]
secG (LMHCC_0149): preprotein translocase, SecG subunit [K03075]
LMHCC_1042: protein-export membrane protein SecDF [K12257]
yajC (LMHCC_1040): preprotein translocase, YajC subunit [K03210]
LMHCC_1191: membrane protein OxaA 2 [K03217]
LMHCC_2667: membrane protein OxaA 1 [K03217]
secA (LMHCC_0089): preprotein translocase, SecA subunit [K03070; EC 7.4.2.8]
LMHCC_2048: preprotein translocase subunit SecA [K03070; EC 7.4.2.8]
ffh (LMHCC_0757): signal recognition particle protein [K03106; EC 3.6.5.4]
ftsY (LMHCC_0755): signal recognition particle-docking protein FtsY [K03110]
lepB (LMHCC_1305): signal peptidase I [K03100; EC 3.4.21.89]
lepB (LMHCC_1306): signal peptidase I [K03100; EC 3.4.21.89]
lepB (LMHCC_1307): signal peptidase I [K03100; EC 3.4.21.89]
lspA (LMHCC_0713): signal peptidase II [K03101; EC 3.4.23.36]
